Carbon fixation pathways in prokaryotes - Ruminococcus sp. FMB-CY1
KEGG pathway ruc00720
Organism: Ruminococcus sp. FMB-CY1 (Prokaryotes > Bacteria > Clostridia > Ruminococcus)
Projected from a reference pathway through KEGG orthologs, so not all of it need apply to this organism.
Only part of this genome's gene assignments is listed here.
Class: Metabolism > Energy metabolism

Carbon fixation is an important pathway for autotrophs living in various environments. Plants and cyanobacteria fix CO2 as organic compounds using solar energy mainly by the reductive pentose phosphate cycle (also called Calvin cycle, Calvin-Benson cycle, or Calvin-Benson-Bassham cycle). There are, at least, five additional carbon fixation pathways known to exist in autotrophic bacteria and archaea, which differ in reducing compounds, energy source, and oxygen sensitivity of enzymes. (i) The reductive citric acid cycle (Arnon-Buchanan cycle) is found in microaerophiles and anaerobes, such as green sulfur bacteria. In one complete turn of this cycle, four molecules of CO2 are fixed by the enzymes that are sensitive to oxygen, resulting in the production of one molecule of oxaloacetate, which is itself an intermediate of the cycle. (ii) The reductive acetyl-CoA pathway (Wood-Ljungdahl pathway) is found in strictly anaerobic bacteria and archaea (Proteobacteria, Planctomycetes, Spirochaetes, and Euryarchaeota), some of which are methane-forming. A bifunctional enzyme, carbon monoxide dehydrogenase/acetyl-CoA synthase, catalyzes the reactions from CO2 to CO and from CO2 to a methyl group, and then to generate acetyl-CoA. (iii) The 3-hydroxypropionate bicycle is found in some green non-sulphur bacteria of the family Chloroflexaceae. In one complete turn of this bicycle, three molecules of bicarbonate are converted into one molecule of pyruvate. In addition, this bicycle provides the secondary benefit of useful intermediates for biosynthesis: acetyl-CoA, glyoxylate, and succinyl-CoA. (iv) The hydroxypropionate-hydroxybutyrate cycle is found in aerobic Crenarchaeota, Acidianus, Metallosphaera, and Sulfolobales. Some of the intermediates and the carboxylation reactions are the same as in the 3-hydroxypropionate bicycle. One complete turn of this cycle generates two molecules of acetyl-CoA, one of which is reutilized in the the cycle and the other is removed for cell material biosynthesis. (v) The dicarboxylate-hydroxybutyrate cycle was named after its intermediates: succinate (a kind of dicarboxylate) and hydroxybutyrate. This cycle has been found only in Ignicoccus hospitals, a strictly anaerobic hyperthermophilic archaea. Recent genome study suggests that this cycle may exist in Desulfurococcales (to which Ignicoccus belongs) and Thermoproteales (a taxon close to the origin of archaea). The first half of the cycle, from acetyl-CoA to succinate-CoA, corresponds to the reductive citric acid cycle and the latter half of the cycle, from succinate-CoA to two molecules of acetyl-CoA, corresponds to the hydroxypropionate-hydroxybutyrate cycle.

## Reactions
* Acetyl-CoA => Malonyl-CoA. ATP + Acetyl-CoA + HCO3- <=> ADP + Orthophosphate + Malonyl-CoA (R00742, EC 6.4.1.2). Catalysed by acetyl-CoA carboxylase, biotin carboxylase subunit: accC (LCN94_10610); acetyl-CoA carboxylase carboxyl transferase subunit beta: accD (LCN94_10605); acetyl-CoA carboxylase biotin carboxyl carrier protein: accB (LCN94_10620).
* Fumarate <=> (S)-Malate. (S)-Malate <=> Fumarate + H2O (R01082, EC 4.2.1.2). Catalysed by fumarate hydratase subunit alpha: LCN94_11595.
* Acetyl-CoA => Pyruvate. 2 Reduced ferredoxin + Acetyl-CoA + CO2 + 2 H+ <=> 2 Oxidized ferredoxin + Pyruvate + CoA (R01196, EC 1.2.7.1). Catalysed by pyruvate-ferredoxin/flavodoxin oxidoreductase: nifJ (LCN94_00675).
* Acetyl-CoA => Pyruvate. Pyruvate + CoA + Oxidized flavodoxin <=> Acetyl-CoA + CO2 + Reduced flavodoxin (R10866, EC 1.2.8.1). Catalysed by pyruvate-ferredoxin/flavodoxin oxidoreductase: nifJ.
* Pyruvate => Phosphoenolpyruvate. ATP + Pyruvate + Orthophosphate <=> AMP + Phosphoenolpyruvate + Diphosphate (R00206, EC 2.7.9.1). Catalysed by pyruvate, orthophosphate dikinase: ppdK (LCN94_10835).
* 2-Oxoglutarate => Isocitrate. Isocitrate + NADP+ <=> 2-Oxoglutarate + CO2 + NADPH + H+ (R00267, EC 1.1.1.42). Catalysed by isocitrate dehydrogenase: LCN94_07280.
* 10-Formyltetrahydrofolate => 5,10-Methenyltetrahydrofolate. 5,10-Methenyltetrahydrofolate + H2O <=> 10-Formyltetrahydrofolate + H+ (R01655, EC 3.5.4.9). Catalysed by methylenetetrahydrofolate dehydrogenase (NADP+) / methenyltetrahydrofolate cyclohydrolase: folD (LCN94_07205).
* 5,10-Methenyltetrahydrofolate => 5,10-Methylenetetrahydrofolate. 5,10-Methylenetetrahydrofolate + NADP+ <=> 5,10-Methenyltetrahydrofolate + NADPH (R01220, EC 1.5.1.5). Catalysed by methylenetetrahydrofolate dehydrogenase (NADP+) / methenyltetrahydrofolate cyclohydrolase: folD.
